One subsystem of AGORA2 Staphylococcus aureus KT Y21, a genome-scale metabolic model of Staphylococcus aureus KT Y21, version 2.01: 11 reactions and 10 genes.

1. acyl-carrier protein synthase, EC 2.7.8.7
   apoprotein + CoA → acyl carrier protein + H+ + adenosine 3,5-bismonophosphate(4-)  (cytosol)
   Genes: C428_RS05930

2. 3-methyl-2-oxobutanoate hydroxymethyltransferase, EC 2.1.2.11
   3-methyl-2-oxobutanoate + H2O + 5,10-Methylenetetrahydrofolate → 2-Dehydropantoate + 5,6,7,8-Tetrahydrofolate  (cytosol)
   Genes: 1231382.3.1335.peg

3. 2-dehydropantoate 2-reductase, EC 1.1.1.169
   2-Dehydropantoate + H+ + NADPH → NADP+ + (R)-Pantoate  (cytosol)
   Genes: 1231382.3.1.peg or 1231382.3.2008.peg

4. pantothenate synthase, EC 6.3.2.1
   beta-alanine + ATP + (R)-Pantoate → AMP + H+ + (R)-Pantothenate + Diphosphate  (cytosol)
   Genes: 1231382.3.1334.peg

5. Pantothenate Kinase, EC 2.7.1.33
   ATP + (R)-Pantothenate → D-4-Phosphopantothenate + ADP + H+  (cytosol)
   Genes: 1231382.3.2408_8.peg

6. Phosphopantothenate-Cysteine Ligase, EC 6.3.2.-, 6.3.2.5
   D-4-Phosphopantothenate + ATP + L-cysteine → N-((R)-4-Phosphopantothenoyl)-L-cysteine + AMP + H+ + Diphosphate  (cytosol)
   Genes: C428_RS10155

7. Phosphopantothenoylcysteine Decarboxylase, EC 4.1.1.36
   N-((R)-4-Phosphopantothenoyl)-L-cysteine + H+ → CO2 + Pantetheine 4-phosphate  (cytosol)
   Genes: 1231382.3.1264.peg

8. Phosphopantetheine Adenylyltransferase (Ec 2.7.7.3)
   ATP + H+ + Pantetheine 4-phosphate → Dephospho-CoA + Diphosphate  (cytosol)
   Genes: 1231382.3.1906_15.peg

9. Dephospho Coenzyme A Kinase, EC 2.7.1.24
   ATP + Dephospho-CoA → ADP + CoA + H+  (cytosol)
   Genes: 1231382.3.473_12.peg

10. ATP:Pantothenate 4-Phosphotransferase, EC 2.7.1.33
   ATP + pantetheine ⇌ ADP + H+ + Pantetheine 4-phosphate  (cytosol)
   Genes: 1231382.3.2408_8.peg

11. (R)-4-Phosphopantothenate:L-Cysteine Ligase Ec:6.3.2.5
   D-4-Phosphopantothenate + CTP + L-cysteine → N-((R)-4-Phosphopantothenoyl)-L-cysteine + CMP + H+ + Diphosphate  (cytosol)
   Genes: 1231382.3.1264.peg

Subsystem: CoA synthesis